Transport, periplasmatic in Acinetobacter baumannii NIPH 2061 (part 2 of 2)
Subsystem of AGORA2 Acinetobacter baumannii NIPH 2061, a genome-scale metabolic model of Acinetobacter baumannii NIPH 2061, version 2.01. It holds 305 reactions.

- Glycylproline [extracellular space] <-> Glycylproline [periplasm]. Glycylproline diffusion extracellular to periplasm, no gene assigned.
- ATP [cytosol] + Glycylproline [periplasm] + H2O [cytosol] -> ADP [cytosol] + Glycylproline [cytosol] + H+ [cytosol] + phosphate [cytosol]. Glycyl-L-proline transport via ABC system, periplasmatic, no gene assigned.
- Glycyl-L-tyrosine [extracellular space] <-> Glycyl-L-tyrosine [periplasm]. Glycyl-L-tyrosine diffusion extracellular to periplasm, no gene assigned.
- ATP [cytosol] + Glycyl-L-tyrosine [periplasm] + H2O [cytosol] -> ADP [cytosol] + Glycyl-L-tyrosine [cytosol] + H+ [cytosol] + phosphate [cytosol]. Glycyl-L-tyrosine transport via ABC system, periplasmatic, no gene assigned.
- Glycine [extracellular space] <-> Glycine [periplasm]. Glycine diffusion extracellular to periplasm, no gene assigned.
- Glycine [periplasm] + H+ [periplasm] <-> Glycine [cytosol] + H+ [cytosol]. Glycine Reversible Transport via Proton Symport, periplasmatic, no gene assigned.
- H2O [extracellular space] <-> H2O [periplasm]. Water diffusion extracellular to periplasm, no gene assigned.
- H2O [periplasm] <-> H2O [cytosol]. H2O Transport via Diffusion, periplasmatic, no gene assigned.
- Malonate [extracellular space] <-> Malonate [periplasm]. Malonate diffusion extracellular to periplasm, no gene assigned.
- Malonate [periplasm] + Sodium [periplasm] <-> Malonate [cytosol] + Sodium [cytosol]. Transport of malonate [extraorganism-cytosol](secondary symport), periplasmatic, no gene assigned.
- Hexadecanoate (n-C16:0) [extracellular space] <-> Hexadecanoate (n-C16:0) [periplasm]. Hexadecanoate (n-C16:0) diffusion extracellular to periplasm, no gene assigned.
- H+ [periplasm] + Hexadecanoate (n-C16:0) [periplasm] -> H+ [cytosol] + Hexadecanoate (n-C16:0) [cytosol]. Hexadecanoate transport via proton symport, periplasmatic, no gene assigned.
- hexanesulfonate [extracellular space] <-> hexanesulfonate [periplasm]. hexanesulfonate diffusion extracellular to periplasm, no gene assigned.
- ATP [cytosol] + H2O [cytosol] + hexanesulfonate [periplasm] -> ADP [cytosol] + H+ [cytosol] + hexanesulfonate [cytosol] + phosphate [cytosol]. hexanesulfonate transport via ABC system, periplasmatic, no gene assigned.
- ATP [cytosol] + H2O [cytosol] + Hg2+ [cytosol] -> ADP [cytosol] + H+ [cytosol] + Hg2+ [periplasm] + phosphate [cytosol]. Mercury (Hg+2) ABC transporter, periplasmatic, no gene assigned.
- Hg2+ [extracellular space] <-> Hg2+ [periplasm]. Hg2+ diffusion extracellular to periplasm, no gene assigned.
- L-histidine [extracellular space] <-> L-histidine [periplasm]. L-histidine diffusion extracellular to periplasm, no gene assigned.
- L-histidine [cytosol] <-> L-histidine [periplasm]. Transport of L-Histidine by Y+ Transporter, periplasmatic, no gene assigned.
- ATP [cytosol] + H2O [cytosol] + L-histidine [periplasm] -> ADP [cytosol] + H+ [cytosol] + L-histidine [cytosol] + phosphate [cytosol]. L-histidine transport via ABC system, periplasmatic (EC 3.6.3.21), no gene assigned.
- H+ [periplasm] + L-histidine [periplasm] -> H+ [cytosol] + L-histidine [cytosol]. L histidine transport in via proton symport, periplasmatic, no gene assigned.
- Hypoxanthine [extracellular space] <-> Hypoxanthine [periplasm]. Hypoxanthine diffusion extracellular to periplasm, no gene assigned.
- Hypoxanthine [periplasm] <-> Hypoxanthine [cytosol]. Hypoxanthine Transport, periplasmatic, no gene assigned.
- H+ [extracellular space] <-> H+ [periplasm]. proton diffusion extracellular to periplasm, no gene assigned.
- L-isoleucine [extracellular space] <-> L-isoleucine [periplasm]. L-isoleucine diffusion extracellular to periplasm, no gene assigned.
- H+ [periplasm] + L-isoleucine [periplasm] <-> H+ [cytosol] + L-isoleucine [cytosol]. L-isoleucine reversible transport via proton symport, periplasmatic, no gene assigned.
- Isethionic acid [extracellular space] <-> Isethionic acid [periplasm]. Isethionic acid diffusion extracellular to periplasm, no gene assigned.
- ATP [cytosol] + H2O [cytosol] + Isethionic acid [periplasm] -> ADP [cytosol] + H+ [cytosol] + Isethionic acid [cytosol] + phosphate [cytosol]. isethionate transport via ABC system, periplasmatic, no gene assigned.
- D-lactate [extracellular space] <-> D-lactate [periplasm]. D-lactate diffusion extracellular to periplasm, no gene assigned.
- H+ [periplasm] + D-lactate [periplasm] <-> H+ [cytosol] + D-lactate [cytosol]. D-Lactate Transport via Proton Symport, periplasmatic, no gene assigned.
- L-lactate [extracellular space] <-> L-lactate [periplasm]. L-lactate diffusion extracellular to periplasm, no gene assigned.
- H+ [periplasm] + L-lactate [periplasm] <-> H+ [cytosol] + L-lactate [cytosol]. L-Lactate Reversible Transport via Proton Symport, periplasmatic, no gene assigned.
- L-cysteate(1-) [extracellular space] <-> L-cysteate(1-) [periplasm]. L-cysteate(1-) diffusion extracellular to periplasm, no gene assigned.
- L-cysteate(1-) [periplasm] + ATP [cytosol] + H2O [cytosol] -> L-cysteate(1-) [cytosol] + ADP [cytosol] + H+ [cytosol] + phosphate [cytosol]. L-cysteate transport via ABC system, periplasmatic, no gene assigned.
- L-leucine [extracellular space] <-> L-leucine [periplasm]. L-leucine diffusion extracellular to periplasm, no gene assigned.
- H+ [periplasm] + L-leucine [periplasm] <-> H+ [cytosol] + L-leucine [cytosol]. L-leucine reversible transport via proton symport, periplasmatic, no gene assigned.
- L-lysine [extracellular space] <-> L-lysine [periplasm]. L-lysine diffusion extracellular to periplasm, no gene assigned.
- H+ [periplasm] + L-lysine [cytosol] -> H+ [cytosol] + L-lysine [periplasm]. L-lysine transport out via proton antiport (cytoplasm to extracellular), periplasmatic, no gene assigned.
- Maltose [extracellular space] <-> Maltose [periplasm]. Maltose diffusion extracellular to periplasm, no gene assigned.
- Maltose [periplasm] + Phosphoenolpyruvate [cytosol] -> Maltose 6-phosphate [cytosol] + Pyruvate [cytosol]. maltose transport via PEP:Pyr PTS, periplasmatic, no gene assigned.
- L-malate [extracellular space] <-> L-malate [periplasm]. (S)-malate(2-) diffusion extracellular to periplasm, no gene assigned.
- 2 H+ [periplasm] + L-malate [periplasm] -> 2 H+ [cytosol] + L-malate [cytosol]. Malate transport via proton symport (2 H), periplasmatic, no gene assigned.
- H+ [periplasm] + L-malate [periplasm] <-> H+ [cytosol] + L-malate [cytosol]. L-malate reversible transport via proton symport, periplasmatic, no gene assigned.
- D-Mannose [extracellular space] <-> D-Mannose [periplasm]. D-Mannose diffusion extracellular to periplasm, no gene assigned.
- D-Mannose [periplasm] + Phosphoenolpyruvate [cytosol] -> D-Mannose 6-phosphate [cytosol] + Pyruvate [cytosol]. D-mannose transport via PEP:Pyr PTS, periplasmatic, no gene assigned.
- methanol [extracellular space] <-> methanol [periplasm]. methanol diffusion extracellular to periplasm, no gene assigned.
- methanol [periplasm] <-> methanol [cytosol]. Methanol Diffusion, periplasmatic, no gene assigned.
- L-methionyl-L-alanine [extracellular space] <-> L-methionyl-L-alanine [periplasm]. L-methionyl-L-alanine diffusion extracellular to periplasm, no gene assigned.
- ATP [cytosol] + H2O [cytosol] + L-methionyl-L-alanine [periplasm] -> ADP [cytosol] + H+ [cytosol] + L-methionyl-L-alanine [cytosol] + phosphate [cytosol]. L-methionyl-L-alanine transport via ABC system, periplasmatic, no gene assigned.
- L-methionine-R-sulfoxide [extracellular space] <-> L-methionine-R-sulfoxide [periplasm]. L-methionine-R-sulfoxide diffusion extracellular to periplasm, no gene assigned.
- ATP [cytosol] + H2O [cytosol] + L-methionine-R-sulfoxide [periplasm] -> ADP [cytosol] + H+ [cytosol] + L-methionine-R-sulfoxide [cytosol] + phosphate [cytosol]. L-methionine R-oxide transport via ABC system, periplasmatic, no gene assigned.
- L-Methionine Sulfoxide [extracellular space] <-> L-Methionine Sulfoxide [periplasm]. L-Methionine Sulfoxide diffusion extracellular to periplasm, no gene assigned.
- ATP [cytosol] + H2O [cytosol] + L-Methionine Sulfoxide [periplasm] -> ADP [cytosol] + H+ [cytosol] + L-Methionine Sulfoxide [cytosol] + phosphate [cytosol]. L-methionine S-oxide transport via ABC system, periplasmatic, no gene assigned.
- D-Methionine [extracellular space] <-> D-Methionine [periplasm]. D-Methionine diffusion extracellular to periplasm, no gene assigned.
- ATP [cytosol] + H2O [cytosol] + D-Methionine [periplasm] -> ADP [cytosol] + H+ [cytosol] + D-Methionine [cytosol] + phosphate [cytosol]. D-methionine transport via ABC system, periplasmatic, no gene assigned.
- L-methionine [extracellular space] <-> L-methionine [periplasm]. L-methionine diffusion extracellular to periplasm, no gene assigned.
- ATP [cytosol] + H2O [cytosol] + L-methionine [periplasm] -> ADP [cytosol] + H+ [cytosol] + L-methionine [cytosol] + phosphate [cytosol]. L-methionine transport via ABC system, periplasmatic, no gene assigned.
- magnesium [extracellular space] <-> magnesium [periplasm]. magnesium diffusion extracellular to periplasm, no gene assigned.
- ATP [cytosol] + H2O [cytosol] + magnesium [periplasm] -> ADP [cytosol] + H+ [cytosol] + magnesium [cytosol] + phosphate [cytosol]. magnesium transport via ABC system, periplasmatic, no gene assigned.
- magnesium [cytosol] <-> magnesium [periplasm]. magnesium transport in/out via permease (no H+), periplasmatic, no gene assigned.
- Menaquinone 8 [cytosol] <-> Menaquinone 8 [periplasm]. Menaquinone Secretion/ Uptake (Menaquinone 8), periplasmatic, no gene assigned.
- Menaquinone 8 [extracellular space] <-> Menaquinone 8 [periplasm]. Menaquinone 8 diffusion extracellular to periplasm, no gene assigned.
- Mn2+ [extracellular space] <-> Mn2+ [periplasm]. Mn2+ diffusion extracellular to periplasm, no gene assigned.
- H+ [periplasm] + Mn2+ [periplasm] -> H+ [cytosol] + Mn2+ [cytosol]. manganese transport in via proton symport, periplasmatic, no gene assigned.
- D-Mannitol [extracellular space] <-> D-Mannitol [periplasm]. D-Mannitol diffusion extracellular to periplasm, no gene assigned.
- D-Mannitol [periplasm] + Phosphoenolpyruvate [cytosol] -> D-Mannitol 1-phosphate [cytosol] + Pyruvate [cytosol]. mannitol transport via PEP:Pyr PTS, periplasmatic, no gene assigned.
- 3-(n-Morpholino)Propanesulfonic Acid [extracellular space] <-> 3-(n-Morpholino)Propanesulfonic Acid [periplasm]. 3-(n-Morpholino)Propanesulfonic Acid diffusion extracellular to periplasm, no gene assigned.
- ATP [cytosol] + H2O [cytosol] + 3-(n-Morpholino)Propanesulfonic Acid [periplasm] -> ADP [cytosol] + H+ [cytosol] + 3-(n-Morpholino)Propanesulfonic Acid [cytosol] + phosphate [cytosol]. MOPS transport via ABC system, periplasmatic, no gene assigned.
- methanesulfonate [extracellular space] <-> methanesulfonate [periplasm]. methanesulfonate diffusion extracellular to periplasm, no gene assigned.
- ATP [cytosol] + H2O [cytosol] + methanesulfonate [periplasm] -> ADP [cytosol] + H+ [cytosol] + methanesulfonate [cytosol] + phosphate [cytosol]. methanesulfonate transport via ABC system (periplasm), periplasmatic, no gene assigned.
- Sodium [extracellular space] <-> Sodium [periplasm]. Sodium diffusion extracellular to periplasm, no gene assigned.
- Nicotinate [extracellular space] <-> Nicotinate [periplasm]. Nicotinate diffusion extracellular to periplasm, no gene assigned.
- Nicotinate [periplasm] -> Nicotinate [cytosol]. Uptake of Nicotinic Acid , periplasmatic, no gene assigned.
- Nitrosochloramphenicol [extracellular space] <-> Nitrosochloramphenicol [periplasm]. Nitrosochloramphenicol diffusion extracellular to periplasm, no gene assigned.
- Nitrosochloramphenicol [periplasm] <-> Nitrosochloramphenicol [cytosol]. Nitrosochloramphenicol transport, reversible, hypothetical reaction, periplasmatic, no gene assigned.
- Ammonium [periplasm] <-> Ammonium [cytosol]. Transport of Ammonium ion, periplasmatic, no gene assigned.
- Ammonium [extracellular space] <-> Ammonium [periplasm]. Ammonium diffusion extracellular to periplasm, no gene assigned.
- Nitrite [extracellular space] <-> Nitrite [periplasm]. Nitrite diffusion extracellular to periplasm, no gene assigned.
- Nitrate [extracellular space] <-> Nitrate [periplasm]. Nitrate diffusion extracellular to periplasm, no gene assigned.
- ATP [cytosol] + H2O [cytosol] + Nitrate [periplasm] -> ADP [cytosol] + H+ [cytosol] + Nitrate [cytosol] + phosphate [cytosol]. nitrate transport via ABC system, periplasmatic (EC 3.6.3.26), no gene assigned.
- H+ [periplasm] + Nitrate [periplasm] -> H+ [cytosol] + Nitrate [cytosol]. nitrate transport in via proton symport, periplasmatic, no gene assigned.
- Nitrazepam, Benzalin, Neozepam [extracellular space] <-> Nitrazepam, Benzalin, Neozepam [periplasm]. Nitrazepam, Benzalin, Neozepam diffusion extracellular to periplasm, no gene assigned.
- Nitrazepam, Benzalin, Neozepam [periplasm] <-> Nitrazepam, Benzalin, Neozepam [cytosol]. Nitrazepam transport, reversible, hypothetical reaction, periplasmatic, no gene assigned.
- O2 [periplasm] -> O2 [cytosol]. O2 transport in via diffusion, periplasmatic, no gene assigned.
- O2 [extracellular space] <-> O2 [periplasm]. O2 diffusion extracellular to periplasm, no gene assigned.
- octadecanoate (n-C18:0) [extracellular space] <-> octadecanoate (n-C18:0) [periplasm]. octadecanoate (n-C18:0) diffusion extracellular to periplasm, no gene assigned.
- H+ [periplasm] + octadecanoate (n-C18:0) [periplasm] -> H+ [cytosol] + octadecanoate (n-C18:0) [cytosol]. Octadecanoate transport via proton symport, periplasmatic, no gene assigned.
- oxalate(2-) [cytosol] -> oxalate(2-) [periplasm]. Oxalate secretion by diffusion, periplasmatic, no gene assigned.
- oxalate(2-) [extracellular space] <-> oxalate(2-) [periplasm]. oxalate(2-) diffusion extracellular to periplasm, no gene assigned.
- phenylacetate [extracellular space] <-> phenylacetate [periplasm]. phenylacetate diffusion extracellular to periplasm, no gene assigned.
- H+ [periplasm] + phenylacetate [periplasm] <-> H+ [cytosol] + phenylacetate [cytosol]. phenylacetate transport in via proton symporter, periplasmatic, no gene assigned.
- Lead [extracellular space] <-> Lead [periplasm]. Lead diffusion extracellular to periplasm, no gene assigned.
- ATP [cytosol] + H2O [cytosol] + Lead [cytosol] -> ADP [cytosol] + H+ [cytosol] + Lead [periplasm] + phosphate [cytosol]. Lead (Pb+2) ABC transporter, periplasmatic, no gene assigned.
- Protoheme [extracellular space] <-> Protoheme [periplasm]. Protoheme diffusion extracellular to periplasm, no gene assigned.
- ATP [cytosol] + H2O [cytosol] + Protoheme [periplasm] -> ADP [cytosol] + H+ [cytosol] + Protoheme [cytosol] + phosphate [cytosol]. Heme transport via ABC system, periplasmatic, no gene assigned.
- L-phenylalanine [extracellular space] <-> L-phenylalanine [periplasm]. L-phenylalanine diffusion extracellular to periplasm, no gene assigned.
- H+ [periplasm] + L-phenylalanine [periplasm] -> H+ [cytosol] + L-phenylalanine [cytosol]. L-phenylalanine transport via proton symport, periplasmatic, no gene assigned.
- L-phenylalanine [periplasm] <-> L-phenylalanine [cytosol]. Transport of L-Phenylalanine  via Diffusion, periplasmatic, no gene assigned.
- keto-phenylpyruvate [extracellular space] <-> keto-phenylpyruvate [periplasm]. keto-phenylpyruvate diffusion extracellular to periplasm, no gene assigned.
- H+ [periplasm] + keto-phenylpyruvate [periplasm] <-> H+ [cytosol] + keto-phenylpyruvate [cytosol]. Phenylpyruvate transport in via proton symport reversible, periplasmatic, no gene assigned.
- Pimelate [extracellular space] <-> Pimelate [periplasm]. Pimelate diffusion extracellular to periplasm, no gene assigned.
- Pimelate [periplasm] <-> Pimelate [cytosol]. pimelate transport via diffusion, reversible, periplasmatic, no gene assigned.
- ATP [cytosol] + H2O [cytosol] + phosphate [periplasm] -> ADP [cytosol] + H+ [cytosol] + 2 phosphate [cytosol]. phosphate transport via ABC system, periplasmatic, no gene assigned.
- H+ [periplasm] + phosphate [periplasm] -> H+ [cytosol] + phosphate [cytosol]. PIt6b irreversible, periplasmatic, no gene assigned.
- 3 Sodium [periplasm] + phosphate [periplasm] -> 3 Sodium [cytosol] + phosphate [cytosol]. PIt7ir, periplasmatic, no gene assigned.
- phosphate [extracellular space] <-> phosphate [periplasm]. hydrogenphosphate diffusion extracellular to periplasm, no gene assigned.
- (R)-Pantothenate [extracellular space] <-> (R)-Pantothenate [periplasm]. (R)-Pantothenate diffusion extracellular to periplasm, no gene assigned.
- Sodium [periplasm] + (R)-Pantothenate [periplasm] -> Sodium [cytosol] + (R)-Pantothenate [cytosol]. Pantothenate sodium symporter, periplasmatic, no gene assigned.
- H+ [cytosol] + Diphosphate [cytosol] -> H+ [periplasm] + Diphosphate [periplasm]. Diphosphate export via proton symport, periplasmatic, no gene assigned.
- Diphosphate [extracellular space] <-> Diphosphate [periplasm]. Diphosphate diffusion extracellular to periplasm, no gene assigned.
- L-proline [extracellular space] <-> L-proline [periplasm]. L-proline diffusion extracellular to periplasm, no gene assigned.
- L-proline [periplasm] <-> L-proline [cytosol]. Transport of Proline via Pat4, periplasmatic, no gene assigned.
- ATP [cytosol] + H2O [cytosol] + L-proline [periplasm] -> ADP [cytosol] + H+ [cytosol] + phosphate [cytosol] + L-proline [cytosol]. L-proline transport via ABC system, periplasmatic, no gene assigned.
- H+ [periplasm] + L-proline [periplasm] -> H+ [cytosol] + L-proline [cytosol]. L proline transport in via proton symport, periplasmatic, no gene assigned.
- Sodium [periplasm] + L-proline [periplasm] -> Sodium [cytosol] + L-proline [cytosol]. Na+/Proline-L Symporter, periplasmatic, no gene assigned.
- Riboflavin [extracellular space] <-> Riboflavin [periplasm]. Riboflavin diffusion extracellular to periplasm, no gene assigned.
- H+ [periplasm] + Riboflavin [periplasm] <-> H+ [cytosol] + Riboflavin [cytosol]. riboflavin transport in via proton symport reversible, periplasmatic, no gene assigned.
- Salicin [extracellular space] <-> Salicin [periplasm]. Salicin diffusion extracellular to periplasm, no gene assigned.
- Phosphoenolpyruvate [cytosol] + Salicin [periplasm] -> Pyruvate [cytosol] + Salicin 6-phosphate [cytosol]. salicin transport via PEP:Pyr PTS, periplasmatic, no gene assigned.
- D-glucitol [extracellular space] <-> D-glucitol [periplasm]. D-glucitol diffusion extracellular to periplasm, no gene assigned.
- Phosphoenolpyruvate [cytosol] + D-glucitol [periplasm] -> Pyruvate [cytosol] + D-Sorbitol 6-phosphate [cytosol]. D sorbitol transport via PEPPyr PTS, periplasmatic, no gene assigned.
- D-serine [extracellular space] <-> D-serine [periplasm]. D-serine diffusion extracellular to periplasm, no gene assigned.
- H+ [periplasm] + D-serine [periplasm] <-> H+ [cytosol] + D-serine [cytosol]. d_Serine transport via proton symport, periplasmatic, no gene assigned.
- L-serine [extracellular space] <-> L-serine [periplasm]. L-serine diffusion extracellular to periplasm, no gene assigned.
- H+ [periplasm] + L-serine [periplasm] <-> H+ [cytosol] + L-serine [cytosol]. L-serine reversible transport via proton symport, periplasmatic, no gene assigned.
- sulfate [extracellular space] <-> sulfate [periplasm]. sulfate diffusion extracellular to periplasm, no gene assigned.
- H+ [periplasm] + sulfate [periplasm] <-> H+ [cytosol] + sulfate [cytosol]. sulfate transport in via proton symport, periplasmatic, no gene assigned.
- ATP [cytosol] + H2O [cytosol] + sulfate [periplasm] -> ADP [cytosol] + H+ [cytosol] + phosphate [cytosol] + sulfate [cytosol]. sulfate transport via ABC system, periplasmatic (EC 3.6.3.25), no gene assigned.
- Spermidine [extracellular space] <-> Spermidine [periplasm]. Spermidine diffusion extracellular to periplasm, no gene assigned.
- ATP [cytosol] + H2O [cytosol] + Spermidine [periplasm] -> ADP [cytosol] + H+ [cytosol] + phosphate [cytosol] + Spermidine [cytosol]. spermidine transport via ABC system, periplasmatic (EC 3.6.3.31), no gene assigned.
- Succinate [extracellular space] <-> Succinate [periplasm]. Succinate diffusion extracellular to periplasm, no gene assigned.
- 2 H+ [periplasm] + Succinate [periplasm] -> 2 H+ [cytosol] + Succinate [cytosol]. succinate transport via proton symport (2 H), periplasmatic, no gene assigned.
- Succinate [cytosol] <-> Succinate [periplasm]. Succinate transport via diffusion, periplasmatic, no gene assigned.
- Sucrose [extracellular space] <-> Sucrose [periplasm]. Sucrose diffusion extracellular to periplasm, no gene assigned.
- Phosphoenolpyruvate [cytosol] + Sucrose [periplasm] -> Pyruvate [cytosol] + Sucrose 6-phosphate [cytosol]. sucrose transport via PEP:Pyr PTS, periplasmatic, no gene assigned.
- sulfoacetate [extracellular space] <-> sulfoacetate [periplasm]. sulfoacetate diffusion extracellular to periplasm, no gene assigned.
- ATP [cytosol] + H2O [cytosol] + sulfoacetate [periplasm] -> ADP [cytosol] + H+ [cytosol] + phosphate [cytosol] + sulfoacetate [cytosol]. sulfoacetate transport via ABC system, periplasmatic, no gene assigned.
- Taurine [extracellular space] <-> Taurine [periplasm]. Taurine diffusion extracellular to periplasm, no gene assigned.
- ATP [cytosol] + H2O [cytosol] + Taurine [periplasm] -> ADP [cytosol] + H+ [cytosol] + phosphate [cytosol] + Taurine [cytosol]. taurine transport via ABC system, periplasmatic (EC 3.6.3.36), no gene assigned.
- Thiamin [extracellular space] <-> Thiamin [periplasm]. Thiamin diffusion extracellular to periplasm, no gene assigned.
- H+ [cytosol] + Thiamin [periplasm] <-> H+ [periplasm] + Thiamin [cytosol]. Thiamine Transport in via Proton Antiport, periplasmatic, no gene assigned.
- Trehalose [extracellular space] <-> Trehalose [periplasm]. Trehalose diffusion extracellular to periplasm, no gene assigned.
- Phosphoenolpyruvate [cytosol] + Trehalose [periplasm] -> Pyruvate [cytosol] + alpha,alpha-Trehalose 6-phosphate [cytosol]. trehalose transport via PEP:Pyr PTS, periplasmatic (EC 2.7.1.69), no gene assigned.
- L-tryptophan [extracellular space] <-> L-tryptophan [periplasm]. L-tryptophan diffusion extracellular to periplasm, no gene assigned.
- H+ [periplasm] + L-tryptophan [periplasm] <-> H+ [cytosol] + L-tryptophan [cytosol]. L-tryptophan reversible transport via proton symport, periplasmatic, no gene assigned.
- thiosulfate(2-) [extracellular space] <-> thiosulfate(2-) [periplasm]. thiosulfate(2-) diffusion extracellular to periplasm, no gene assigned.
- ATP [cytosol] + H2O [cytosol] + thiosulfate(2-) [periplasm] -> ADP [cytosol] + H+ [cytosol] + phosphate [cytosol] + thiosulfate(2-) [cytosol]. thiosulfate transport via ABC system, periplasmatic (EC 3.6.3.25), no gene assigned.
- tetradecanoate (n-C14:0) [extracellular space] <-> tetradecanoate (n-C14:0) [periplasm]. tetradecanoate (n-C14:0) diffusion extracellular to periplasm, no gene assigned.
- H+ [periplasm] + tetradecanoate (n-C14:0) [periplasm] -> H+ [cytosol] + tetradecanoate (n-C14:0) [cytosol]. Tetradecanoate transport via proton symport, periplasmatic, no gene assigned.
- L-tyrosine [extracellular space] <-> L-tyrosine [periplasm]. L-tyrosine diffusion extracellular to periplasm, no gene assigned.
- H+ [periplasm] + L-tyrosine [periplasm] <-> H+ [cytosol] + L-tyrosine [cytosol]. L-tyrosine reversible transport via proton symport, periplasmatic, no gene assigned.
- uracil [extracellular space] <-> uracil [periplasm]. uracil diffusion extracellular to periplasm, no gene assigned.
- H+ [periplasm] + uracil [periplasm] -> H+ [cytosol] + uracil [cytosol]. uracil transport in via proton symport, periplasmatic, no gene assigned.
- L-valine [extracellular space] <-> L-valine [periplasm]. L-valine diffusion extracellular to periplasm, no gene assigned.
- H+ [periplasm] + L-valine [periplasm] <-> H+ [cytosol] + L-valine [cytosol]. L-valine reversible transport via proton symport, periplasmatic, no gene assigned.
- Xanthine [extracellular space] <-> Xanthine [periplasm]. Xanthine diffusion extracellular to periplasm, no gene assigned.
- H+ [periplasm] + Xanthine [periplasm] -> H+ [cytosol] + Xanthine [cytosol]. xanthine transport in via proton symport, periplasmatic, no gene assigned.